glucosinolate biosynthesis from hexahomomethionine in an organism or community that the file does not name
Subsystem of MAG4 (Sahak212/metabolic_models), a genome-scale metabolic model of an organism or community that the file does not name. It holds 7 reactions and 1 gene.

reaction | equation | compartment | EC | gene rule | PMID
L-Cysteine hydrogen-sulfide-lyase (deaminating; pyruvate-forming) | H2O + L-Cysteine → H+ + Pyruvate + NH3 + H2S | cytosol | 4.4.1.13, 4.4.1.6, 4.4.1.8 | contig_4_1381243_1379996 | -
L-Cystine L-Cysteine-lyase (deaminating) | H2O + L-Cystine ⇌ Pyruvate + NH3 + Thiocysteine | cytosol | 4.4.1.13, 4.4.1.6, 4.4.1.8 | contig_4_1381243_1379996 | -
Cystathionine L-homocysteine-lyase (deaminating) | H2O + Cystathionine → Pyruvate + NH3 + Homocysteine | cytosol | 4.4.1.13, 4.4.1.6, 4.4.1.8 | contig_4_1381243_1379996 | -
Selenocystathionine L-homocysteine-lyase (deaminating) | H2O + Selenocystathionine → Pyruvate + NH3 + Selenohomocysteine | cytosol | 4.4.1.13, 4.4.1.6, 4.4.1.8 | contig_4_1381243_1379996 | -
S-Alkyl-L-cysteine alkylthiol-lyase (deaminating) | H2O + H+ + S-Alkyl-L-cysteine → Pyruvate + NH3 + Alkyl thiol | cytosol | 4.4.1.13, 4.4.1.6, 4.4.1.8 | contig_4_1381243_1379996 | -
RS-CH2-CH(NH3+)COO- thiol-lyase (deaminating) | H2O + H+ + S-Aryl-L-cysteine → Pyruvate + NH3 + RSH | cytosol | 4.4.1.13, 4.4.1.6, 4.4.1.8 | contig_4_1381243_1379996 | -
L-cystathionine L-homocysteine-lyase (deaminating; pyruvate-forming) | H2O + (2R)-2-azaniumyl-4-{[(2R)-2-azaniumyl-2-carboxylatoethyl]sulfanyl}butanoate → Pyruvate + NH3 + Homocysteine | cytosol | 4.4.1.13, 4.4.1.6, 4.4.1.8 | contig_4_1381243_1379996 | -